Ubiquinone and other terpenoid-quinone biosynthesis in Tropheryma whipplei str. Twist
Subsystem of AGORA 1.03 Tropheryma whipplei str. Twist, a genome-scale metabolic model of Tropheryma whipplei str. Twist. It holds 13 reactions and 8 genes.

- 2-Demethylmenaquinol 8 + S-Adenosyl-L-methionine -> S-Adenosyl-L-homocysteine + H+ + Menaquinol 8 in the cytosol. S-adenosylmethione:2-demthylmenaquinole methyltransferase (menaquinone 8) (EC 2.1.1.163), encoded by 203267.1.peg.53.
- chorismate <-> Isochorismate in the cytosol. isochorismate synthase (EC 5.4.4.2), encoded by 203267.1.peg.52.
- 2-Oxoglutarate + H+ + Isochorismate -> 2-Succinyl-5-enolpyruvyl-6-hydroxy-3-cyclohexene-1-carboxylate + CO2 in the cytosol. 2-succinyl-5-enolpyruvyl-6-hydroxy-3-cyclohexene-1-carboxylic-acid synthase, encoded by 203267.1.peg.68.
- 2-Octaprenyl-6-methoxyphenol + 2 ATP + 3 H2O + NAD+ -> 2-Octaprenyl-6-methoxy-1,4-benzoquinol + 2 ADP + 3 H+ + NADH + 2 phosphate in the cytosol. 2-octaprenyl-6-methoxyphenol hydroxylase (anaerobic), no gene assigned.
- 2-Octaprenyl-6-methoxy-1,4-benzoquinol + S-Adenosyl-L-methionine -> 2-Octaprenyl-3-methyl-6-methoxy- 1,4-benzoquinol + S-Adenosyl-L-homocysteine + H+ in the cytosol. 2-Octaprenyl-6-methoxy-benzoquinol methylase (EC 2.1.1.201), encoded by 203267.1.peg.53.
- 2-Octaprenyl-3-methyl-6-methoxy- 1,4-benzoquinol + 2 ATP + 3 H2O + NAD+ -> 2-Octaprenyl-3-methyl-5-hydroxy-6-methoxy-1,4-benzoquinol + 2 ADP + 3 H+ + NADH + 2 phosphate in the cytosol. 2-Octaprenyl-3-methyl-6-methoxy-1,4-benzoquinol hydroxylase (anaerobic), no gene assigned.
- 2-Octaprenyl-3-methyl-5-hydroxy-6-methoxy-1,4-benzoquinol + S-Adenosyl-L-methionine -> S-Adenosyl-L-homocysteine + H+ + Ubiquinol-8 in the cytosol. 3-Dimethylubiquinonol 3-methyltransferase (EC 2.1.1.64), no gene assigned.
- 2-Octaprenylphenol + 2 ATP + 3 H2O + NAD+ -> 2-Octaprenyl-6-hydroxyphenol + 2 ADP + 3 H+ + NADH + 2 phosphate in the cytosol. 2-Octaprenylphenol hydroxylase (anaerobic), no gene assigned.
- 2-Succinyl-6-hydroxy-2,4-cyclohexadiene-1-carboxylate -> H2O + o-Succinylbenzoate in the cytosol. O-succinylbenzoate-CoA synthase (EC 4.2.1.113), encoded by 203267.1.peg.737.
- ATP + CoA + o-Succinylbenzoate -> AMP + Diphosphate + O-Succinylbenzoyl-CoA in the cytosol. o-succinylbenzoate-CoA ligase (EC 6.2.1.26), encoded by 203267.1.peg.111.
- H+ + O-Succinylbenzoyl-CoA -> 1,4-Dihydroxy-2-naphthoyl-CoA + H2O in the cytosol. 1,4-dihydroxy-2-naphthoyl-CoA synthase, encoded by 203267.1.peg.110.
- O-Succinylbenzoyl-CoA -> CoA + 1,4-Dihydroxy-2-naphthoate in the cytosol. naphthoate synthase (EC 4.1.3.36), encoded by g.338.peg.945.
- 1,4-Dihydroxy-2-naphthoate + all-trans-Octaprenyl diphosphate -> 2-Demethylmenaquinone 8 + CO2 + H+ + Diphosphate in the cytosol. 1,4-dihydroxy-2-naphthoate octaprenyltransferase, encoded by 203267.1.peg.70.